Pathway: ABC transporters - Vibrio vulnificus YJ016
KEGG pathway vvy02010
Organism: Vibrio vulnificus YJ016 (Prokaryotes > Bacteria > other Gammaproteobacteria > Vibrio)
The steps and any description are KEGG's general ones. This genome's genes are matched to them by orthology.
Class: Environmental Information Processing > Membrane transport

## Interactions and regulation (reference wiring, genes placed by orthology)
- Key: -> activation, -| inhibition, => induced expression, =| repressed expression, --- binding, -+- dissociation, ..> indirect effect, -/- lost interaction, ... state change.
- Orthophosphate is linked to the complex of VV0730 [pstB]/VVA0372 [pstB] + VVA0371 [pstA]/VV0729 [pstA] + VVA0370 [pstC]/VV0728 [pstC] + VVA0653 [pstS]/VVA0369 [pstS]/VV0725 [pstS] (relation type not given)
- Tungstate is linked to the complex of VV1715 [tupC] + VV1714 [tupB] + VV1713 [tupA] (relation type not given)
- Nitrate/Nitrite/Cyanate is linked to the complex of VVA0949 [nrtC] + VVA0950 [nrtB] + VVA0951 [nrtA] (relation type not given)
- L-Arginine is linked to the complex of VVA1279 [artP] + VVA1282 [artQ] + VVA1283 [artM] + VVA1280 [artI] (relation type not given)
- Spermidine/Putrescine is linked to the complex of VV1685 [potA] + VV1686 [potB] + VV1687 [potC] + VV1690 [potD]/VV1689 [potD]/VVA0277 [potD] (relation type not given)
- Thiamine is linked to the complex of VV0439 [thiQ] + VV0438 [thiP] + VV0437 [thiB] (relation type not given)
- Fe3+ is linked to the complex of VVA0478 [afuC]/VV2744 [afuC] + VVA0479 [afuB]/VV2745 [afuB] + VVA0477 [afuA]/VV2746 [afuA] (relation type not given)
- Molybdate is linked to the complex of VVA0821 [modC] + VVA0822 [modB] + VVA0823 [modA] (relation type not given)
- L-Amino acid is linked to the complex of VV1554 [aapP] + VV1555 [aapM] + VV1556 [aapQ] + VV1557 [aapJ] (relation type not given)
- Lipoprotein is linked to the complex of VV2362 [lolD] + VV2363 [lolC_E_F]/VV2361 [lolC_E_F] (relation type not given)
- L-Arginine/L-Ornithine is linked to the complex of VV2339 [aotP] + VV2337 [aotQ] + VV2336 [aotM] + VV2338 [aotJ] (relation type not given)
- S-Methyl-L-cysteine is linked to the complex of VV0006 [yxeO] + VV0007 [yxeN] + VV0009 [yxeM] (relation type not given)
- Lipopolysaccharide is linked to the complex of VV0449 [lptB] + VV2905 [lptG] + VV2906 [lptF] (relation type not given)
- Heme is linked to the complex of VV2455 [ccmA] + VV2454 [ccmB] + VV2453 [ccmC] (relation type not given)
- Maltose/Maltodextrin is linked to the complex of VVA0396 [malK]/VVA0129 [msmX]/VV1095 [msmX] + VVA0399 [malG] + VVA0398 [malF] + VVA0056 [malE]/VVA0397 [malE] (relation type not given)
- Betaine/Choline/L-Proline is linked to the complex of VVA0511 [proV] + VVA0510 [proW] + VVA0509 [proX] (relation type not given)
- Galactose oligosaccharide/Cyclomaltodextrin/Maltodextrin is linked to VVA0396 [malK]/VVA0129 [msmX]/VV1095 [msmX] (relation type not given)
- Melibiose/Raffinose/Isomaltotriose is linked to the complex of VVA0129 [msmX]/VV1095 [msmX] + VVA1557 [msmE] (relation type not given)
- Mannitol/D-Sorbitol is linked to VVA0396 [malK]/VVA0129 [msmX]/VV1095 [msmX] (relation type not given)
- D-Methionine is linked to the complex of VV0892 [metN] + VV0891 [metI] + VV0890 [metQ] (relation type not given)
- Urea is linked to VVA1428 [urtA] (relation type not given)
- Sucrose/Maltose/alpha,alpha-Trehalose is linked to VVA0129 [msmX]/VV1095 [msmX] (relation type not given)
- Oligopeptide is linked to the complex of VVA1258 [oppF]/VV1207 [oppF] + VV1206 [oppD] + VV1205 [oppC] + VV1204 [oppB] + VV1203 [oppA] (relation type not given)
- alpha,alpha-Trehalose/Maltose is linked to VVA0396 [malK] (relation type not given)
- Cellobiose is linked to the complex of VVA0129 [msmX]/VV1095 [msmX] + VVA0127 [cebG] + VVA0126 [cebF] + VVA0125 [cebE] (relation type not given)
- alpha-1,5-L-Arabinobiose/alpha-1,5-L-Arabinotriose/alpha-1,5-L-Arabinotetraose is linked to VVA0129 [msmX]/VV1095 [msmX] (relation type not given)
- Chitobiose is linked to VVA0129 [msmX]/VV1095 [msmX] (relation type not given)
- Phospholipid is linked to the complex of VV0455 [mlaF] + VV0456 [mlaE] + VV0458 [mlaC] + VV0457 [mlaD] + VV0459 [mlaB] (relation type not given)
- Vitamin B12 is linked to the complex of VV1481 [btuD] + VV1480 [btuC] + VV0633 [btuF] (relation type not given)
- Fe(III)hydroxamate is linked to the complex of VVA1505 [fhuD] + VVA1506 [fhuB] + VVA1504 [fhuC] (relation type not given)
- D-Glucose/D-Mannose is linked to the complex of VVA0129 [msmX]/VV1095 [msmX] + VV1094 [gtsC] + VV1093 [gtsB] + VV1092 [gtsA] (relation type not given)
- Zinc cation is linked to the complex of VV1037 [znuC] + VV1036 [znuB] + VV1038 [znuA] (relation type not given)
- Methyl beta-D-galactoside is linked to the complex of VVA0162 [mglA] + VVA0161 [mglC] + VVA0163 [mglB] (relation type not given)
- AI-2/D-Ribose/D-Xylose is linked to the complex of VVA0569 [rbsA] + VVA0570 [rbsC] + VVA0571 [rbsB] (relation type not given)
- Biotin is linked to VVA0346 [ecfT] (relation type not given)
- sn-Glycerol 3-phosphate is linked to the complex of VV1509 [ugpC] + VV1510 [ugpE] + VV1511 [ugpA] + VV1512 [ugpB] (relation type not given)

## Genes
- VV1713: ABC-type tungstate transport system, permease component [K05772]
- VV1714: ABC-type tungstate transport system, periplasmic component [K05773]
- VV1715: ABC-type cobalt transport system, ATPase component [K06857; EC 7.3.2.6]
- VVA0951: nitrate transporter system, periplasmic component [K15576]
- VVA0950: nitrate transporter system, permease component [K15577]
- VVA0949: nitrate transporter system, ATPase component [K15578; EC 7.3.2.4]
- VVA0823: ABC-type molybdate transport system, periplasmic component [K02020]
- VVA0822: ABC-type molybdate transport system, permease component [K02018]
- VVA0821: ABC-type molybdate transport system, ATPase component [K02017; EC 7.3.2.5]
- VVA0477: ABC-type Fe3+ transport system, periplasmic component [K02012]
- VV2746: ABC-type Fe3+ transport system, periplasmic component [K02012]
- VVA0479: ABC-type Fe3+ transport system, permease component [K02011]
- VV2745: ABC-type Fe3+ transport system, permease component [K02011]
- VVA0478: ABC-type spermidine/putrescine transport system, ATPase component [K02010; EC 7.2.2.7]
- VV2744: iron(III) ABC transporter, ATP-binding protein [K02010; EC 7.2.2.7]
- VV0437: thiamine ABC transporter, periplasmic thiamin-binding protein [K02064]
- VV0438: thiamine ABC transporter, permease protein [K02063]
- VV0439: thiamine ABC transporter, ATP-binding protein [K02062; EC 7.6.2.15]
- VV1690: ABC-type spermidine/putrescine-binding periplasmic protein [K11069]
- VV1689: ABC-type spermidine/putrescine-binding periplasmic protein [K11069]
- VVA0277: spermidine/putrescine ABC transporter, periplasmic spermidine/putrescine-binding protein [K11069]
- VV1687: ABC-type spermidine/putrescine transport system, permease component II [K11070]
- VV1686: ABC-type spermidine/putrescine transport system, permease component I [K11071]
- VV1685: ABC-type spermidine/putrescine transport system, ATPase component [K11072; EC 7.6.2.11]
- VVA0509: ABC-type proline/glycine betaine transport system, periplasmic component [K02002]
- VVA0510: ABC-type proline/glycine betaine transport system, permease component [K02001]
- VVA0511: ABC-type proline/glycine betaine transport system, ATPase component [K02000; EC 7.6.2.9]
- VVA0056: maltose-binding periplasmic protein [K10108]
- VVA0397: maltose-binding periplasmic protein [K10108]
- VVA0398: ABC-type sugar transport system, permease component [K10109]
- VVA0399: ABC-type maltose transport system, permease component [K10110]
- VVA0396: ABC-type sugar transport system, ATPase component [K10111; EC 7.5.2.-]
- VVA0129: ABC-type sugar transport system, ATPase component [K10112; EC 7.5.2.-]
- VV1095: ABC-type sugar transport system, ATPase component [K10112; EC 7.5.2.-]
- VVA1557: ABC-type sugar transport system, periplasmic component [K10117]
- VVA0125: ABC-type sugar transport system, periplasmic component [K10240]
- VVA0126: ABC-type sugar transport system, permease component [K10241]
- VVA0127: ABC-type sugar transport system, permease component [K10242]
- VV0458: ABC-type transport system, auxiliary component [K07323]
- VV0457: ABC-type transport system, periplasmic component [K02067]
- VV0456: ABC-type transport system, permease component [K02066]
- VV0459: putative anti-sigma B factor antagonist [K07122]
- VV0455: ABC-type transport system, ATPase component [K02065]
- VV1092: ABC-type sugar transport system, periplasmic component [K17315]
- VV1093: ABC-type sugar transport system, permease component [K17316]
- VV1094: ABC-type sugar transport system, permease component [K17317]
- VVA0571: ABC-type sugar transport system, periplasmic component [K10439]
- VVA0570: ribose ABC transporter, permease protein [K10440]
- VVA0569: ABC-type sugar transport system, ATPase component [K10441; EC 7.5.2.7]
- VVA0568: ABC-type ribose transport system, auxiliary component [K06726; EC 5.4.99.62]
- VVA0163: ABC-type sugar transport system, periplasmic component [K10540]
- VVA0161: galactoside ABC transporter, permease protein [K10541]
- VVA0162: ABC-type sugar transport system, ATPase component [K10542; EC 7.5.2.11]
- VV1512: ABC-type sugar transport system, periplasmic component [K05813]
- VV1511: ABC-type sugar transport system, permease component [K05814]
- VV1510: ABC-type sugar transport system, permease component [K05815]
- VV1509: ABC-type sugar transport system, ATPase component [K05816; EC 7.6.2.10]
- VVA0653: ABC-type phosphate transport system, periplasmic component [K02040]
- VVA0369: ABC-type phosphate transport system, periplasmic component [K02040]
- VV0725: ABC-type phosphate transport system, periplasmic component [K02040]
- VVA0370: ABC-type phosphate transport system, permease component [K02037]
- VV0728: ABC-type uncharacterized transport system, permease component [K02037]
- VVA0371: ABC-type phosphate transport system, permease component [K02038]
- VV0729: ABC-type phosphate transport system, permease component [K02038]
- VV0730: ABC-type phosphate transport system, ATPase component [K02036; EC 7.3.2.1]
- VVA0372: ABC-type phosphate transport system, ATPase component [K02036; EC 7.3.2.1]
- VVA1280: arginine ABC transporter, periplasmic arginine-binding protein [K09997]
- VVA1283: arginine ABC transporter, permease protein [K09998]
- VVA1282: ABC-type arginine transport system, permease component [K09999]
- VVA1279: ABC-type arginine transport system, ATPase component [K10000; EC 7.4.2.1]
- VV1557: amino acid ABC transporter, periplasmic amino acid-binding protein [K09969]
- VV1556: ABC-type amino acid transport system, permease component [K09970]
- VV1555: ABC-type amino acid transport system, permease component [K09971]
- VV1554: ABC-type polar amino acid transport system, ATPase component [K09972; EC 7.4.2.1]
- VV0009: ABC-type amino acid transport system, periplasmic component [K16961]
- VV0007: ABC-type amino acid transport system, permease component [K16962]
- VV0006: ABC-type polar amino acid transport system, ATPase component [K16963]
- VV2338: amino acid ABC transporter, periplasmic amino acid-binding protein [K10022]
- VV2336: amino acid ABC transporter, permease protein [K10023]
- VV2337: ABC-type arginine transport system, permease component [K10024]
- VV2339: ABC-type histidine transport system, ATPase component [K10025; EC 7.4.2.1]
- VV0890: ABC-type metal ion transport system, periplasmic component [K02073]
- VV0891: ABC-type metal ion transport system, permease component [K02072]
- VV0892: ABC-type metal ion transport system, ATPase component [K02071]
- VVA1428: ABC-type branched-chain amino acid transport system, periplasmic component [K11959]
- VV1203: ABC-type oligopeptide transport system, periplasmic component [K15580]
- VV1204: oligopeptide ABC transporter, permease protein [K15581]
- VV1205: oligopeptide ABC transporter, permease protein [K15582]
- VV1206: oligopeptide ABC transporter, ATP-binding protein [K15583]
- VVA1258: ABC-type transport system, ATPase component [K10823]
- VV1207: ABC-type oligopeptide transport system, ATPase component [K10823]
- VV1390: ABC-type oligopeptide transport system, periplasmic component [K19226]
- VV1389: ABC-type antimicrobial peptide transport system, permease component [K19227]
- VV1388: ABC-type antimicrobial peptide transport system, permease component [K19228]
- VV1387: ABC-type antimicrobial peptide transport system, ATPase component [K19229]
- VV1386: ABC-type antimicrobial peptide transport system, ATPase component [K19230]
- VV0253: ABC-type oligopeptide transport system, periplasmic component [K13893]
- VV1309: ABC-type dipeptide transport system, periplasmic component [K13893]
- VV1306: ABC-type uncharacterized transport system, permease component [K13894]
- VV0251: ABC-type transport system, permease component [K13894]
- VV0252: ABC-type transport system, permease component [K13895]
- VV1307: ABC-type uncharacterized transport system, permease component [K13895]
- VVA1505: ABC-type hydroxamate-dependent iron transport system, periplasmic component [K23227]
- VVA1506: ABC-type hydroxamate-dependent iron transport system, permease component [K23228]
- VVA1504: ABC-type hydroxamate-dependent iron transport system, ATPase component [K10829; EC 7.2.2.16]
- VV0633: ABC-type Fe3+-hydroxamate transport system, periplasmic component [K06858]
- VV1480: ABC-type cobalamin transport system, permease component [K06073]
- VV1481: ABC-type cobalamin transport system, ATPase component [K06074; EC 7.6.2.8]
- VV1038: zinc ABC transporter, periplasmic zinc-binding protein [K09815]
- VV1036: zinc ABC transporter, permease protein [K09816]
- VV1037: zinc ABC transporter, ATP-binding protein [K09817; EC 7.2.2.20]
- VVA0346: ABC-type cobalt transport system, permease component [K16785]
- VV2363: putative ABC transporter integral membrane subunit [K09808]
- VV2361: putative ABC transporter, integral membrane protein [K09808]
- VV2362: ABC-type antimicrobial peptide transport system, ATPase component [K09810; EC 7.6.2.-]
- VV2452: heme exporter protein D [K02196]
- VV2453: heme exporter protein C [K02195]
- VV2454: heme exporter protein B [K02194]
- VV2455: heme exporter protein A [K02193; EC 7.6.2.5]
- VV2906: predicted permease [K07091]
- VV2905: predicted permease [K11720]
- VV0449: ABC-type transport system, ATPase component [K06861; EC 7.5.2.5]
- VV0114: cell division protein [K09811]
- VV0113: cell division ATP-binding protein FtsE [K09812]
- VV2357: transport ATP-binding protein MsbA [K11085; EC 7.5.2.6]
- VV2045: ABC-type multidrug transport system, ATPase and permease component [K18889]
- VV2046: ABC-type multidrug transport system, ATPase and permease component [K18890]
- VVA1677: putative toxin secretion ABC transporter, ATP-binding subunit [K13409]
- VVA1612: ABC-type multidrug transport system, ATPase and permease component [K18893]
- VVA1654: putative toxin secretion ABC transporter, ATP-binding subunit [K12541]
- VVA0332: putative RTX toxin secretion ATP-binding protein [K12541]
- VVA0385: ABC-type protease/lipase transport system, ATPase and permease component [K12536]
- VV1453: transport ATP-binding protein CydC [K16012]
- VV1454: transport ATP-binding protein CydD [K16013]
